(R)- and (S)-3-hydroxybutanoate biosynthesis (engineered) in Brevundimonas naejangsanensis
Subsystem of Brevundimonas-naejangsanensis (paromita98/RECONSTRUCTION-OF-GENOME-SCALE-METABOLIC-MODEL), a genome-scale metabolic model of Brevundimonas naejangsanensis. It holds 30 reactions and 10 genes.

- 2 Acetyl-CoA ⇌ CoA + Acetoacetyl-CoA in the cytosol. Acetyl-CoA:acetyl-CoA C-acetyltransferase (EC 2.3.1.9), encoded by NZ_CP032707_1_1318063_1319265 or NZ_CP032707_1_193219_192020 or NZ_CP032707_1_2505423_2504272 or NZ_CP032707_1_649706_648540 or NZ_CP032707_1_850440_851642.
- NAD + (S)-3-Hydroxybutyryl-CoA ⇌ H+ + NADH + Acetoacetyl-CoA in the cytosol. (S)-3-Hydroxybutanoyl-CoA:NAD+ oxidoreductase (EC 1.1.1.35), encoded by NZ_CP032707_1_191874_189739 or NZ_CP032707_1_851666_853837.
- H+ + NADPH + Acetoacetyl-CoA → NADP + (R)-3-Hydroxybutanoyl-CoA in the cytosol. (R)-3-Hydroxybutanoyl-CoA:NADP+ oxidoreductase (EC 1.1.1.36), encoded by NZ_CP032707_1_191874_189739 or NZ_CP032707_1_851666_853837.
- 2 H+ + NADPH + Acetoacetyl-CoA → NADP + 3-Hydroxybutanoyl-CoA in the cytosol. (S)-3-Hydroxybutanoyl-CoA:NADP+ oxidoreductase (EC 1.1.1.36), encoded by NZ_CP032707_1_191874_189739 or NZ_CP032707_1_851666_853837 or NZ_CP032707_1_1254636_1255478.
- NAD + M_3_Hydroxybutyryl_CoA ⇌ 2 H+ + NADH + Acetoacetyl-CoA in the cytosol. 3_Hydroxybutyryl_CoA_reductase (EC 1.1.1.36), encoded by NZ_CP032707_1_191874_189739 or NZ_CP032707_1_851666_853837.
- Acetyl-CoA + Butyryl-CoA ⇌ CoA + 3-Oxohexanoyl-CoA in the cytosol. butanoyl-CoA:acetyl-CoA C-butanoyltransferase (EC 2.3.1.9, 2.3.1.16), encoded by NZ_CP032707_1_1318063_1319265 or NZ_CP032707_1_649730_648540.
- NAD + (S)-Hydroxyhexanoyl-CoA ⇌ H+ + NADH + 3-Oxohexanoyl-CoA in the cytosol. (S)-Hydroxyhexanoyl-CoA:NAD+ oxidoreductase (EC 1.1.1.35), encoded by NZ_CP032707_1_191874_189739 or NZ_CP032707_1_851666_853837.
- H+ + NADPH + 3-Oxohexanoyl-CoA ⇌ NADP + (R)-Hydroxyhexanoyl-CoA in the cytosol. (3R)-3-Hydroxyacyl-CoA:NADP+ oxidoreductase (EC 1.1.1.36), encoded by NZ_CP032707_1_191874_189739 or NZ_CP032707_1_851666_853837.
- NAD + (S)-3-Hydroxyhexadecanoyl-CoA ⇌ H+ + NADH + 3-Oxopalmitoyl-CoA in the cytosol. (S)-3-Hydroxyhexadecanoyl-CoA:NAD+ oxidoreductase (EC 1.1.1.35), encoded by NZ_CP032707_1_191874_189739 or NZ_CP032707_1_851666_853837.
- NAD + (S)-3-Hydroxydodecanoyl-CoA ⇌ H+ + NADH + 3-Oxododecanoyl-CoA in the cytosol. (S)-3-Hydroxydodecanoyl-CoA:NAD+ oxidoreductase (EC 1.1.1.35), encoded by NZ_CP032707_1_191874_189739 or NZ_CP032707_1_851666_853837.
- H+ + NADPH + 3-Oxododecanoyl-CoA ⇌ NADP + (R)-3-Hydroxydodecanoyl-CoA in the cytosol. (R)-Hydroxyacyl-CoA:NADP oxidoreductase (EC 1.1.1.36), encoded by NZ_CP032707_1_191874_189739 or NZ_CP032707_1_851666_853837.
- NAD + (S)-Hydroxydecanoyl-CoA ⇌ H+ + NADH + 3-Oxodecanoyl-CoA in the cytosol. (S)-Hydroxydecanoyl-CoA:NAD+ oxidoreductase (EC 1.1.1.35), encoded by NZ_CP032707_1_191874_189739 or NZ_CP032707_1_851666_853837.
- H+ + NADPH + 3-Oxodecanoyl-CoA ⇌ NADP + (R)-Hydroxydecanoyl-CoA in the cytosol. (3R)-3-Hydroxyacyl-CoA:NADP+ oxidoreductase (EC 1.1.1.36), encoded by NZ_CP032707_1_191874_189739 or NZ_CP032707_1_851666_853837.
- NAD + (S)-Hydroxyoctanoyl-CoA ⇌ H+ + NADH + 3-Oxooctanoyl-CoA in the cytosol. (S)-Hydroxyoctanoyl-CoA:NAD+ oxidoreductase (EC 1.1.1.35), encoded by NZ_CP032707_1_191874_189739 or NZ_CP032707_1_851666_853837.
- H+ + NADPH + 3-Oxooctanoyl-CoA ⇌ NADP + (R)-Hydroxyoctanoyl-CoA in the cytosol. (3R)-3-Hydroxyacyl-CoA:NADP+ oxidoreductase (EC 1.1.1.36), encoded by NZ_CP032707_1_191874_189739 or NZ_CP032707_1_851666_853837.
- NAD + 3alpha,7alpha,24-Trihydroxy-5beta-cholestanoyl-CoA ⇌ H+ + NADH + 3alpha,7alpha-Dihydroxy-5beta-24-oxocholestanoyl-CoA in the cytosol. 3alpha,7alpha,24-trihydroxy-5beta-cholestanoyl-CoA:NAD+ oxidoreductase (EC 1.1.1.35), encoded by NZ_CP032707_1_191874_189739 or NZ_CP032707_1_851666_853837.
- NAD + 3alpha,7alpha,12alpha,24-Tetrahydroxy-5beta-cholestanoyl-CoA ⇌ H+ + NADH + 3alpha,7alpha,12alpha-Trihydroxy-5beta-24-oxocholestanoyl-CoA in the cytosol. 3alpha,7alpha,12alpha,24-tetrahydroxy-5beta-cholestanoyl-CoA:NAD+ oxidoreductase (EC 1.1.1.35), encoded by NZ_CP032707_1_191874_189739 or NZ_CP032707_1_851666_853837.
- NAD + (24R,25R)-3alpha,7alpha,12alpha,24-Tetrahydroxy-5beta-cholestan-26- oyl-CoA ⇌ H+ + NADH + 3alpha,7alpha,12alpha-Trihydroxy-5beta-24-oxocholestanoyl-CoA in the cytosol. 3alpha,7alpha,12alpha,24-tetrahydroxy-5beta-cholestanoyl-CoA:NAD+ oxidoreductase (EC 1.1.1.35), encoded by NZ_CP032707_1_191874_189739 or NZ_CP032707_1_851666_853837.
- NAD + (Hydroxymethylphenyl)succinyl-CoA ⇌ H+ + NADH + Benzoylsuccinyl-CoA in the cytosol. (3S)-3-Hydroxyacyl-CoA:NAD+ oxidoreductase (EC 1.1.1.35), encoded by NZ_CP032707_1_191874_189739 or NZ_CP032707_1_851666_853837.
- H+ + NADH + 3-Oxoadipyl-CoA → NAD + (3S)-3-Hydroxyadipyl-CoA in the cytosol. (S)-3-hydroxyacyl-CoA:NAD+ oxidoreductase (EC 1.1.1.35), encoded by NZ_CP032707_1_191874_189739 or NZ_CP032707_1_851666_853837.
- NAD + (S)-3-Hydroxyacyl-CoA ⇌ H+ + NADH + 3-Oxoacyl-CoA in the cytosol. (3S)-3-Hydroxyacyl-CoA:NAD+ oxidoreductase (EC 1.1.1.35), encoded by NZ_CP032707_1_191874_189739 or NZ_CP032707_1_851666_853837.
- NADP + (R)-3-Hydroxyacyl-CoA ⇌ H+ + NADPH + 3-Oxoacyl-CoA in the cytosol. (3R)-3-Hydroxyacyl-CoA:NADP+ oxidoreductase (EC 1.1.1.36), encoded by NZ_CP032707_1_191874_189739 or NZ_CP032707_1_851666_853837.
- H+ + NADH + 3-Oxotetradecanoyl-CoA → NAD + (S)-3-Hydroxytetradecanoyl-CoA in the cytosol. (S)-3-Hydroxytetradecanoyl-CoA:NAD+ oxidoreductase (EC 1.1.1.35), encoded by NZ_CP032707_1_191874_189739 or NZ_CP032707_1_851666_853837.
- NAD + 3-Hydroxy-OPC8-CoA ⇌ H+ + NADH + 3-Oxo-OPC8-CoA in the cytosol. rxn07680 (EC 1.1.1.35), encoded by NZ_CP032707_1_191874_189739 or NZ_CP032707_1_851666_853837.
- NAD + 3-Hydroxy-OPC6-CoA ⇌ H+ + NADH + 3-Oxo-OPC6-CoA in the cytosol. rxn07684 (EC 1.1.1.35), encoded by NZ_CP032707_1_191874_189739 or NZ_CP032707_1_851666_853837.
- NAD + 3-Hydroxy-OPC4-CoA ⇌ H+ + NADH + 3-Oxo-OPC4-CoA in the cytosol. rxn07688 (EC 1.1.1.35), encoded by NZ_CP032707_1_191874_189739 or NZ_CP032707_1_851666_853837.
- NAD + 3-Hydroxy-5-methylhex-4-enoyl-CoA ⇌ H+ + NADH + 5-Methyl-3-oxo-4-hexenoyl-CoA in the cytosol. 3-hydroxy-5-methylhex-4-enoyl-CoA:NAD+ oxidoreductase (EC 1.1.1.35), encoded by NZ_CP032707_1_191874_189739 or NZ_CP032707_1_851666_853837.
- NAD + (S)-3-Hydroxyoctadecanoyl-CoA → H+ + NADH + 3-Oxostearoyl-CoA in the cytosol. 3-hydroxyacyl-CoA dehydrogenase (3-oxooctadecanoyl-CoA) (EC 1.1.1.35), encoded by NZ_CP032707_1_191874_189739 or NZ_CP032707_1_851666_853837.
- H+ + NADPH + 3-Oxotetradecanoyl-CoA ⇌ NADP + (R)-3-hydroxytetradecanoyl-coa in the cytosol. (3R)-3-Hydroxyacyl-CoA:NADP+ oxidoreductase (EC 1.1.1.36), encoded by NZ_CP032707_1_191874_189739 or NZ_CP032707_1_851666_853837.
- NAD + (2R)-3-hydroxy-2-methylpropanoate ⇌ H+ + NADH + (2S)-2-methyl-3-oxopropanoate in the cytosol. 3-Hydroxy-2-methylpropanoate:NAD+ oxidoreductase (EC 1.1.1.35), encoded by NZ_CP032707_1_191874_189739 or NZ_CP032707_1_851666_853837 or NZ_CP032707_1_2807763_2806885.